EMBL GEMs Pseudomonas putida KT2440: Arginine and proline metabolism
Organism: Pseudomonas putida KT2440
43 reactions and 54 genes.
The model file names no subsystems; reactions are grouped by the subsystem or pathway that their identifiers have in BiGG, VMH, KEGG or MetaCyc, so a group may be only a fragment of its pathway.

- N2-Acetyl-L-ornithine + H2O -> Acetate + Ornithine in the cytosol. Acetylornithine deacetylase (EC 3.5.1.16), encoded by NP_745708.1 or NP_747287.1.
- Carbamoyl phosphate + Ornithine <-> L-Citrulline + H+ + Phosphate in the cytosol. Ornithine carbamoyltransferase (EC 2.1.3.3), encoded by NP_743161.1 or NP_743240.1.
- L-Aspartate + ATP + L-Citrulline -> AMP + N(omega)-(L-Arginino)succinate + H+ + Diphosphate in the cytosol. Argininosuccinate synthase (EC 6.3.4.5), encoded by NP_743249.1.
- N(omega)-(L-Arginino)succinate <-> L-Arginine + Fumarate in the cytosol. Argininosuccinate lyase (EC 4.3.2.1), encoded by NP_742353.1.
- L-Arginine + H+ -> Agmatine + CO2 in the cytosol. Arginine decarboxylase (EC 4.1.1.19), encoded by NP_742730.1 or YP_009237131.1.
- Agmatine + H2O -> Putrescine + Urea in the cytosol. Agmatinase (EC 3.5.3.11), encoded by NP_744345.3.
- 2-Oxoglutarate + Putrescine -> 4-Aminobutanal + L-Glutamate in the cytosol. Putrescine Transaminase (EC 2.6.1.82), encoded by NP_744926.1.
- 4-Aminobutanal + H2O + NAD+ -> 4-Aminobutanoate + 2 H+ + NADH in the cytosol. Aminobutyraldehyde dehydrogenase (EC 1.2.1.3), encoded by NP_743639.1 or NP_745782.1.
- 4-Aminobutanoate + 2-Oxoglutarate -> L-Glutamate + Succinic semialdehyde in the cytosol. 4-aminobutyrate transaminase (EC 2.6.1.19), encoded by NP_742382.1 or NP_746228.1.
- Acetyl-CoA + L-Glutamate -> N-Acetyl-L-glutamate + CoA + H+ in the cytosol. N-acetylglutamate synthase (EC 2.3.1.1), encoded by NP_743505.1 or NP_747286.1.
- N-Acetyl-L-glutamate + ATP -> N-Acetyl-L-glutamyl 5-phosphate + ADP in the cytosol. Acetylglutamate kinase (EC 2.7.2.8), encoded by NP_747390.1.
- N-Acetyl-L-glutamate 5-semialdehyde + NADP+ + Phosphate <-> N-Acetyl-L-glutamyl 5-phosphate + H+ + NADPH in the cytosol. N-acetyl-g-glutamyl-phosphate reductase (EC 1.2.1.38), encoded by NP_742598.1 or NP_745769.1.
- N2-Acetyl-L-ornithine + 2-Oxoglutarate <-> N-Acetyl-L-glutamate 5-semialdehyde + L-Glutamate in the cytosol. Acetylornithine transaminase (EC 2.6.1.11), encoded by NP_742539.1 or NP_746592.1.
- N-Acetyl-L-glutamate 5-semialdehyde + H2O -> Acetate + L-Glutamate 5-semialdehyde in the cytosol. N-acetylornithine deacetylase, encoded by NP_745708.1.
- L-Glutamate 5-semialdehyde -> 1-Pyrroline-5-carboxylate + H+ + H2O in the cytosol. L-glutamate 5-semialdehyde dehydratase (spontaneous), spontaneous (no gene).
- 1-Pyrroline-5-carboxylate + 2 H2O + NAD+ -> L-Glutamate + H+ + NADH in the cytosol. 1-pyrroline-5-carboxylate dehydrogenase (EC 1.5.1.12), encoded by NP_743416.1 or NP_747050.1.
- ATP + L-Glutamate -> ADP + L-Glutamate 5-phosphate in the cytosol. Glutamate 5-kinase (EC 2.7.2.11), encoded by NP_742852.1.
- L-Glutamate 5-phosphate + H+ + NADPH -> L-Glutamate 5-semialdehyde + NADP+ + Phosphate in the cytosol. Glutamate-5-semialdehyde dehydrogenase (EC 1.2.1.41), encoded by NP_746916.1.
- L-Glutamate + 2-keto-4-methylthiobutyrate -> 2-Oxoglutarate + L-Methionine in the cytosol. 2-keto-4-methylthiobutyrate transamination (EC 2.6.1.5, 2.6.1.57), encoded by NP_744123.1 or NP_745726.1 or NP_746566.1.
- 2-Oxoglutarate + Ornithine -> L-Glutamate + L-Glutamate 5-semialdehyde in the cytosol. Ornithine transaminase (EC 2.6.1.13), encoded by NP_742539.1 or NP_744926.1.
- 2-Oxoglutarate + N2-Succinyl-L-ornithine -> L-Glutamate + N2-Succinyl-L-glutamate 5-semialdehyde in the cytosol. Succinylornithine transaminase (EC 2.6.1.81), encoded by NP_746592.1.
- H2O + NAD+ + N2-Succinyl-L-glutamate 5-semialdehyde -> 2 H+ + NADH + N2-Succinyl-L-glutamate in the cytosol. Succinylglutamic semialdehyde dehydrogenase (EC 1.2.1.71), encoded by NP_743416.1 or NP_746589.1.
- H2O + N2-Succinyl-L-glutamate -> L-Glutamate + Succinate in the cytosol. Succinylglutamate desuccinylase (EC 3.5.1.96), encoded by NP_746586.1.
- 1-Pyrroline-5-carboxylate + 2 H+ + NADPH -> NADP+ + L-Proline in the cytosol. Pyrroline-5-carboxylate reductase (EC 1.5.1.2), encoded by NP_747196.1.
- FAD + L-Proline -> 1-Pyrroline-5-carboxylate + FADH2 + H+ in the cytosol. Proline dehydrogenase (EC 1.5.99.8), encoded by NP_743416.1 or NP_747050.1.
- H2O + NAD+ + Succinic semialdehyde -> 2 H+ + NADH + Succinate in the cytosol. Succinate-semialdehyde dehydrogenase (NAD) (EC 1.2.1.24), encoded by NP_743304.1 or NP_744100.1 or NP_744636.1 or NP_745295.1 or NP_746535.1.
- H2O + NADP+ + Succinic semialdehyde -> 2 H+ + NADPH + Succinate in the cytosol. Succinate-semialdehyde dehydrogenase (NADP) (EC 1.2.1.79), encoded by NP_742381.1 or NP_743416.1 or NP_744100.1 or NP_744636.1 or NP_745295.1 or NP_746535.1.
- S-Adenosylmethioninamine + Putrescine -> 5-Methylthioadenosine + H+ + Spermidine in the cytosol. Spermidine synthase (EC 2.5.1.16), encoded by NP_744022.1.
- 5-Methylthioadenosine + Phosphate -> Adenine + 5-Methylthio-5-deoxy-D-ribose 1-phosphate in the cytosol. 5  methylthioadenosine phosphorylase (EC 2.4.2.28), no gene assigned.
- 5-Methylthio-5-deoxy-D-ribose 1-phosphate <-> 5-Methylthio-5-deoxy-D-ribulose 1-phosphate in the cytosol. 5-methylthioribose-1-phosphate isomerase (EC 5.3.1.23), encoded by NP_743922.1.
- 5-Methylthio-5-deoxy-D-ribulose 1-phosphate -> H2O + 2,3-diketo-5-methylthio-1-phosphopentane in the cytosol. 5-Methylthio-5-deoxy-D-ribulose 1-phosphate dehydratase (EC 4.2.1.109), no gene assigned.
- 3 H2O + 2,3-diketo-5-methylthio-1-phosphopentane -> Formate + 6 H+ + Phosphate + 2-keto-4-methylthiobutyrate in the cytosol. 2 3 diketo 5 methylthio 1 phosphopentane degradation reaction, no gene assigned.
- L-Arginine + Pyruvate <-> L-Alanine + 2-Oxoarginine in the cytosol. L Arginine pyruvate transaminase (EC 2.6.1.84), encoded by NP_745854.1.
- H+ + 2-Oxoarginine -> CO2 + 4-Guanidinobutanal in the cytosol. Oxoarginine decarboxylase (EC 4.1.1.75), encoded by NP_743553.1.
- H2O + NAD+ + 4-Guanidinobutanal -> 2 H+ + NADH + 4 Guanidinobutanoate in the cytosol. 4 Guanidinobutanoate (EC 1.2.1.54), encoded by NP_747379.1.
- H2O + 4 Guanidinobutanoate -> 4-Aminobutanoate + Urea in the cytosol. 4-Guanidinobutanoate amidinohydrolase (EC 3.5.3.7), encoded by NP_746633.1.
- L-Arginine + Succinyl-CoA -> CoA + H+ + N2-Succinyl-L-arginine in the cytosol. Arginine succinyltransferase (EC 2.3.1.109), encoded by NP_746590.1 and NP_746591.1.
- 2 H+ + 2 H2O + N2-Succinyl-L-arginine -> CO2 + 2 Ammonium + N2-Succinyl-L-ornithine in the cytosol. Succinylarginine dihydrolase (EC 3.5.3.23), encoded by NP_746588.1.
- Ornithine -> Ammonium + L-Proline in the cytosol. Ornithine cyclodeaminase (EC 4.3.1.12), encoded by NP_745334.1 or NP_745670.1 or NP_746544.1.
- H+ + Ornithine -> CO2 + Putrescine in the cytosol. Ornithine Decarboxylase (EC 4.1.1.17), encoded by NP_743025.2.
- S-Adenosyl-L-methionine + H+ -> S-Adenosylmethioninamine + CO2 in the cytosol. Adenosylmethionine decarboxylase (EC 4.1.1.50), no gene assigned.
- H2O + L-Prolinylglycine -> Glycine + L-Proline in the cytosol. Aminopeptidase (pro-gly), encoded by NP_743141.1 or NP_744167.1.
- 2 ATP + L-Glutamine + H2O + Bicarbonate -> 2 ADP + Carbamoyl phosphate + L-Glutamate + 2 H+ + Phosphate in the cytosol. Carbamoyl-phosphate synthase (glutamine-hydrolysing) (EC 6.3.5.5), encoded by NP_746831.3 and NP_746832.1.